AGORA2 Escherichia coli 2726950: Nucleotide sugar metabolism
Organism: Escherichia coli 2726950
7 reactions and 13 genes.

1. GTP:alpha-D-glucose-1-phosphate guanylyltransferase (AGPGT)
   D-Glucose 1-phosphate + GTP + proton → GDP-glucose + Diphosphate  (cytosol)
   Genes: EC2726950_RS06415 or WP_000011603.1

2. CDP-3,6-dideoxy-D-glucose 2-epimerase (DDOGE)
   CDP-3,6-dideoxy-D-glucose ⇌ CDP-3,6-dideoxy-D-mannose  (cytosol)
   Genes: EC2726950_RS22310 or WP_001340422.1

3. ADP:glucose-1-phosphate adenylyltransferase (G1PAT)
   ADP + D-Glucose 1-phosphate + proton ⇌ ADP alpha-D-glucoside(2-) + hydrogenphosphate  (cytosol)
   Genes: WP_001090386.1

4. Glucose-1-Phosphate Thymidylyltransferase (G1PTT), EC 2.7.7.24
   dTTP + D-Glucose 1-phosphate + proton → dTDP-glucose(2-) + Diphosphate  (cytosol)
   Genes: EC2726950_RS03540 or EC2726950_RS22325

5. DTDPglucose 4, 6-Dehydratase (TDPGDH), EC 4.2.1.46
   dTDP-glucose(2-) → dTDP-4-dehydro-6-deoxy-alpha-D-glucose(2-) + Water  (cytosol)
   Genes: EC2726950_RS22320 or WP_001226601.1

6. ADP:D-ribose-5-phosphate adenylyltransferase (R5PAT)
   ADP + proton + alpha-D-Ribose 5-phosphate ⇌ ADPribose + hydrogenphosphate  (cytosol)
   Genes: EC2726950_RS02775 or WP_000859525.1

7. ATP:D-ribose-5-phosphate 1-phosphotransferase (R5PPT)
   ATP + alpha-D-Ribose 5-phosphate ⇌ ADP + proton + D-Ribose 1,5-bisphosphate  (cytosol)
   Genes: EC2726950_RS08245 or WP_000068077.1

Genes: EC2726950_RS06415, WP_000011603.1, EC2726950_RS22310, WP_001340422.1, WP_001090386.1, EC2726950_RS03540, EC2726950_RS22325, EC2726950_RS02775, WP_000859525.1, EC2726950_RS08245, WP_000068077.1, EC2726950_RS22320, WP_001226601.1